One subsystem of No description (dengxiao01/model_contorl), a genome-scale metabolic model of Deinococcus radiodurans R1 = ATCC 13939 = DSM 20539: 5 reactions and 5 genes.
The model file names no subsystems; reactions are grouped by the subsystem or pathway that their identifiers have in BiGG, VMH, KEGG or MetaCyc, so a group may be only a fragment of its pathway.

reaction | equation | compartment | EC | gene rule | PMID
mnxr104379 | 3-phosphoshikimate + H(+) + ADP ⇌ ATP + shikimate | generic compartment 1 | 2.7.1.71 | aroK;DR_0776 | -
mnxr145290 | CO2 + (1S,2R)-1-C-(indol-3-yl)glycerol 3-phosphate + H2O ⇌ 1-(2-carboxyphenylamino)-1-deoxy-D-ribulose 5-phosphate + H(+) | generic compartment 1 | 4.1.1.48 | trpC;DR_1426 | -
mnxr153359 | 3-dehydroshikimate + H2O ⇌ 3-dehydroquinate | generic compartment 1 | 4.2.1.10 | aroQ;DR_0778 | -
mnxr190678 | 5-phospho-alpha-D-ribose 1-diphosphate + anthranilate ⇌ diphosphate + N-(5-phospho-beta-D-ribosyl)anthranilate | generic compartment 1 | 2.4.2.18 | trpD;DR_1767 | -
mnxr96709 | 5-O-(1-carboxyvinyl)-3-phosphoshikimate ⇌ chorismate + phosphate | generic compartment 1 | 4.2.3.5 | aroC;DR_0775 | -

Subsystem: Tyrosine, Tryptophan, and Phenylalanine Metabolism